BT (cumbof/muODE): N-acetylglucosamine degradation I
Organism: an organism or community that the file does not name
4 reactions and 4 genes.

reaction | equation | compartment | EC | gene rule | PMID
rxn01484_c0: N-Acetyl-D-glucosamine-6-phosphate amidohydrolase | H2O + N-Acetyl-D-glucosamine 6-phosphate => Acetate + D-Glucosamine phosphate | cytosol | 3.5.1.25 | CP092641_1_1476 or CP092641_1_3391 or CP092641_1_3392 | -
rxn03504_c0: N-Acetyl-D-galactosamine 6-phosphate amidohydrolase | H2O + N-Acetyl-D-galactosamine 6-phosphate <=> Acetate + D-Galactosamine 6-phosphate | cytosol | 3.5.1.25 | CP092641_1_1476 or CP092641_1_3391 or CP092641_1_3392 | -
rxn00552_c0: D-glucosamine-6-phosphate aminohydrolase (ketol isomerizing) | H2O + D-Glucosamine phosphate => NH3 + D-fructose-6-phosphate | cytosol | 3.5.99.6 | CP092641_1_2029 | -
rxn15061_c0: D-glucosamine-6-phosphate aminohydrolase (ketol isomerizing) | H2O + D-Glucosamine phosphate => NH3 + 6-O-phosphonato-beta-D-fructofuranose | cytosol | 3.5.99.6 | CP092641_1_2029 | -

Genes: CP092641_1_2029, CP092641_1_1476, CP092641_1_3391, CP092641_1_3392